AGORA2 Escherichia coli IAI1: Galactose metabolism
Organism: Escherichia coli IAI1
17 reactions and 25 genes.

1. galactose-6-phosphate isomerase (GAL6PI), EC 5.3.1.26
   6-Phospho-D-galactose <=> D-Tagatose 6-phosphate  (cytosol)
   Genes: ECIAI1_RS00310 or WP_000151734.1

2. Galactitol-1-phosphate dehydrogenase (GLTPD), EC 1.1.1.251
   Galactitol 1-phosphate + Nicotinamide adenine dinucleotide <=> proton + Nicotinamide adenine dinucleotide - reduced + D-Tagatose 6-phosphate  (cytosol)
   Genes: (WP_000844220.1 or ECIAI1_RS10925) or (WP_000844220.1 or ECIAI1_RS10925)

3. galactonate dehydratase (GALCTND), EC 4.2.1.6
   D-Galactonate => 2-Dehydro-3-deoxy-D-galactonate + Water  (cytosol)
   Genes: ECIAI1_RS19310 or ECIAI1_RS19310

4. 2-dehydro-3-deoxygalactonokinase (DDGALK), EC 2.7.1.58
   2-Dehydro-3-deoxy-D-galactonate + ATP => 2-Dehydro-3-deoxy-D-galactonate 6-phosphate + ADP + proton  (cytosol)
   Genes: ECIAI1_RS19320

5. 2-dehydro-3-deoxy-6-phosphogalactonate aldolase (DDPGALA), EC 4.1.2.21
   2-Dehydro-3-deoxy-D-galactonate 6-phosphate <=> Glyceraldehyde 3-phosphate + Pyruvate  (cytosol)
   Genes: ECIAI1_RS19315 or (WP_071524591.1_A or WP_071524591.1_B or ECIAI1_RS16040)

6. Tagatose-bisphosphate aldolase (TGBPA), EC 4.1.2.40
   D-Tagatose 1,6-biphosphate <=> Dihydroxyacetone phosphate + Glyceraldehyde 3-phosphate  (cytosol)
   Genes: ECIAI1_RS16450

7. galactitol-1-phosphate:NAD+ oxidoreductase (GTLPOR)
   Galactitol 1-phosphate + Nicotinamide adenine dinucleotide <=> L-Tagatose 6-phosphate + Nicotinamide adenine dinucleotide - reduced  (cytosol)
   Genes: ECIAI1_RS10925 or WP_000844220.1

8. 3-Ketolactose galactohydrolase (KLGH)
   3-Ketolactose + Water <=> 3-Keto-beta-D-galactose + beta D-glucose  (cytosol)
   Genes: ECIAI1_RS01720

9. b-galactosidase (LACZ), EC 3.2.1.23
   Water + Lactose => D-Galactose + D-glucose  (cytosol)
   Genes: ECIAI1_RS01720 or ECIAI1_RS01720

10. D-Galactose:NAD+ 1-oxidoreductase (DGALOR)
   D-Galactose + proton + Nicotinamide adenine dinucleotide - reduced <=> galactitol + Nicotinamide adenine dinucleotide  (cytosol)
   Genes: WP_001058807.1

11. D-Galactose:NADP+ 1-Oxidoreductase (GALOR), EC 1.1.1.21
   D-Galactose + proton + Nicotinamide adenine dinucleotide phosphate - reduced <=> galactitol + Nicotinamide adenine dinucleotide phosphate  (cytosol)
   Genes: WP_001058807.1

12. Galactokinase (GALK), EC 2.7.1.6
   ATP + D-Galactose => ADP + D-galactopyranose 1-phosphate + proton  (cytosol)
   Genes: WP_000053415.1 or ECIAI1_RS03705

13. Galactose-1-Phosphate Uridylyltransferase (GALT), EC 2.7.7.10, 2.7.7.64
   D-galactopyranose 1-phosphate + proton + UTP <=> Diphosphate + UDP-D-galactose(2-)  (cytosol)
   Genes: WP_000191527.1 or ECIAI1_RS03710

14. UDPglucose 4-Epimerase (UDPG4E), EC 5.1.3.2
   UDPglucose <=> UDP-D-galactose(2-)  (cytosol)
   Genes: ECIAI1_RS10700 or ECIAI1_RS03715 or ECIAI1_RS10665 or WP_001265443.1

15. UDPglucose-Hexose-1-Phosphate Uridylyltransferase (UGLT), EC 2.7.7.12
   D-galactopyranose 1-phosphate + UDPglucose <=> D-Glucose 1-phosphate + UDP-D-galactose(2-)  (cytosol)

16. UTP-Glucose-1-Phosphate Uridylyltransferase (GALU), EC 2.7.7.9
   D-Glucose 1-phosphate + proton + UTP <=> Diphosphate + UDPglucose  (cytosol)
   Genes: ECIAI1_RS10695 or WP_000718995.1 or ECIAI1_RS06410

17. 1,4-Lactone hydroxyacylhydrolase (LHAH)
   1,4-Lactone + Water <=> 4-Hydroxyacid + proton  (cytosol)
   Genes: WP_000635545.1

Genes: ECIAI1_RS19320, ECIAI1_RS19315, WP_071524591.1_A, WP_071524591.1_B, ECIAI1_RS16040, WP_001058807.1, ECIAI1_RS00310, WP_000151734.1, ECIAI1_RS19310, WP_000053415.1, ECIAI1_RS03705, WP_000191527.1, ECIAI1_RS03710, ECIAI1_RS10695, WP_000718995.1, ECIAI1_RS06410, WP_000844220.1, ECIAI1_RS10925, ECIAI1_RS01720, WP_000635545.1, ECIAI1_RS16450, ECIAI1_RS10700, ECIAI1_RS03715, ECIAI1_RS10665, WP_001265443.1